One subsystem of AC (cumbof/muODE), a genome-scale metabolic model of an organism or community that the file does not name: 6 reactions and 1 gene.

1. L-Glutamate 5-semialdehyde:NAD+ oxidoreductase, EC 1.2.1.88
   H2O + NAD + L-Glutamate5-semialdehyde -> 2 H+ + NADH + L-Glutamate  (cytosol)
   Genes: CP102254_1_1809

2. (S)-1-pyrroline-5-carboxylate:NAD+ oxidoreductase, EC 1.2.1.88
   2 H2O + NAD + 1-Pyrroline-5-carboxylate -> H+ + NADH + L-Glutamate  (cytosol)
   Genes: CP102254_1_1809

3. (S)-1-pyrroline-5-carboxylate:NADP+ oxidoreductase, EC 1.2.1.88
   2 H2O + NADP + 1-Pyrroline-5-carboxylate -> H+ + L-Glutamate + NADPH  (cytosol)
   Genes: CP102254_1_1809

4. L-1-Pyrroline-3-hydroxy-5-carboxylate:NAD+ oxidoreductase, EC 1.2.1.88
   2 H2O + NAD + 3-Hydroxy-L-1-pyrroline-5-carboxylate <-> H+ + NADH + 4-Hydroxy-L-glutamate  (cytosol)
   Genes: CP102254_1_1809

5. L-1-Pyrroline-3-hydroxy-5-carboxylate:NADP+ oxidoreductase, EC 1.2.1.88
   2 H2O + NADP + 3-Hydroxy-L-1-pyrroline-5-carboxylate <-> H+ + NADPH + 4-Hydroxy-L-glutamate  (cytosol)
   Genes: CP102254_1_1809

6. L-erythro-4-Hydroxyglutamate:NAD+ oxidoreductase, EC 1.2.1.88
   2 H+ + NADH + 4-Hydroxy-L-glutamate <-> H2O + NAD + L-4-Hydroxyglutamatesemialdehyde  (cytosol)
   Genes: CP102254_1_1809

Subsystem: L-arginine degradation I (arginase pathway)